One subsystem of bin1.fa_assembly.RAST.mdl (vicru93/Community-scale-metabolic-modelling-in-AD), a genome-scale metabolic model of an organism or community that the file does not name: 58 reactions and 62 genes.
The model file names no subsystems; reactions are grouped by the subsystem or pathway that their identifiers have in BiGG, VMH, KEGG or MetaCyc, so a group may be only a fragment of its pathway.

reaction | equation | compartment | EC | gene rule | PMID
Lead (Pb+2) ABC transporter | H2O [cytosol] + ATP [cytosol] + Pb [cytosol] => ADP [cytosol] + Phosphate [cytosol] + H+ [cytosol] + Pb [extracellular space] | several | - | bin1.fa_assembly.RAST.CDS.1607 and bin1.fa_assembly.RAST.CDS.1763 | -
arsenobetaine transport in via proton symport | H+ [extracellular space] + ARSENOBETAINE [extracellular space] <=> H+ [cytosol] + ARSENOBETAINE [cytosol] | several | - | bin1.fa_assembly.RAST.CDS.1822_mRNA and bin1.fa_assembly.RAST.CDS.1822 | -
oligopeptide-transporting ATPase | H2O [cytosol] + ATP [cytosol] + L-alanylglycine [extracellular space] => ADP [cytosol] + Phosphate [cytosol] + H+ [cytosol] + L-alanylglycine [cytosol] | several | 3.6.3.23 | bin1.fa_assembly.RAST.CDS.1992_mRNA and bin1.fa_assembly.RAST.CDS.1785 and bin1.fa_assembly.RAST.CDS.1992 and bin1.fa_assembly.RAST.CDS.1785_mRNA | -
Dipeptide transport via ABC system (ala-thr) | H2O [cytosol] + ATP [cytosol] + ala-L-Thr-L [extracellular space] => ADP [cytosol] + Phosphate [cytosol] + H+ [cytosol] + ala-L-Thr-L [cytosol] | several | 3.A.1.5.- | bin1.fa_assembly.RAST.CDS.1992_mRNA and bin1.fa_assembly.RAST.CDS.1785 and bin1.fa_assembly.RAST.CDS.1992 and bin1.fa_assembly.RAST.CDS.1785_mRNA | -
phosphate ABC transporter permease protein | PPi [cytosol] + H+ [cytosol] => PPi [extracellular space] + H+ [extracellular space] | several | - | bin1.fa_assembly.RAST.CDS.209_mRNA and bin1.fa_assembly.RAST.CDS.1618 and bin1.fa_assembly.RAST.CDS.1618_mRNA and bin1.fa_assembly.RAST.CDS.209 | -
Dipeptide transport via ABC system (ala-glu) | H2O [cytosol] + ATP [cytosol] + ala-L-glu-L [extracellular space] => ADP [cytosol] + Phosphate [cytosol] + H+ [cytosol] + ala-L-glu-L [cytosol] | several | 3.A.1.5.- | bin1.fa_assembly.RAST.CDS.1992_mRNA and bin1.fa_assembly.RAST.CDS.1785 and bin1.fa_assembly.RAST.CDS.1992 and bin1.fa_assembly.RAST.CDS.1785_mRNA | -
salicin transport via PEP:Pyr PTS | Phosphoenolpyruvate [cytosol] + Salicin [extracellular space] <=> Pyruvate [cytosol] + Salicin-6P [cytosol] | several | - | bin1.fa_assembly.RAST.CDS.1475 and bin1.fa_assembly.RAST.CDS.1475_mRNA | -
D-glucosamine transport via PEP:Pyr PTS | Phosphoenolpyruvate [cytosol] + GLUM [extracellular space] <=> Pyruvate [cytosol] + D-Glucosamine phosphate [cytosol] | several | - | bin1.fa_assembly.RAST.CDS.1475 and bin1.fa_assembly.RAST.CDS.1475_mRNA | -
D-fructose transport via PEP:Pyr PTS | Phosphoenolpyruvate [cytosol] + D-Fructose [extracellular space] <=> Pyruvate [cytosol] + D-fructose-1-phosphate [cytosol] | several | - | bin1.fa_assembly.RAST.CDS.1475 and bin1.fa_assembly.RAST.CDS.1475_mRNA | -
D-mannose transport via PEP:Pyr PTS | Phosphoenolpyruvate [cytosol] + D-Mannose [extracellular space] <=> Pyruvate [cytosol] + D-mannose-6-phosphate [cytosol] | several | - | bin1.fa_assembly.RAST.CDS.1475 and bin1.fa_assembly.RAST.CDS.1475_mRNA | -
chromate transport out via proton antiport | H+ [extracellular space] + chromate [cytosol] <=> H+ [cytosol] + chromate [extracellular space] | several | 2.A.51.-.- | bin1.fa_assembly.RAST.CDS.461_mRNA and bin1.fa_assembly.RAST.CDS.461 | -
oligopeptide-transporting ATPase | H2O [cytosol] + ATP [cytosol] + Cys-Gly [extracellular space] => ADP [cytosol] + Phosphate [cytosol] + H+ [cytosol] + Cys-Gly [cytosol] | several | 3.6.3.23 | bin1.fa_assembly.RAST.CDS.1992_mRNA and bin1.fa_assembly.RAST.CDS.1213 and bin1.fa_assembly.RAST.CDS.1783 and bin1.fa_assembly.RAST.CDS.1992 and bin1.fa_assembly.RAST.CDS.1213_mRNA and bin1.fa_assembly.RAST.CDS.1785_mRNA and bin1.fa_assembly.RAST.CDS.1037_mRNA and bin1.fa_assembly.RAST.CDS.1037 and bin1.fa_assembly.RAST.CDS.1785 and bin1.fa_assembly.RAST.CDS.652_mRNA and bin1.fa_assembly.RAST.CDS.941 and bin1.fa_assembly.RAST.CDS.652 | -
oligopeptide-transporting ATPase | H2O [cytosol] + ATP [cytosol] + Gly-Met [extracellular space] => ADP [cytosol] + Phosphate [cytosol] + H+ [cytosol] + Gly-Met [cytosol] | several | 3.6.3.23 | bin1.fa_assembly.RAST.CDS.1992_mRNA and bin1.fa_assembly.RAST.CDS.1785 and bin1.fa_assembly.RAST.CDS.1992 and bin1.fa_assembly.RAST.CDS.1785_mRNA | -
phosphate-transporting ATPase | H2O [cytosol] + ATP [cytosol] + Phosphate [extracellular space] => ADP [cytosol] + 2 Phosphate [cytosol] + H+ [cytosol] | several | 3.6.3.27, 7.3.2.1 | bin1.fa_assembly.RAST.CDS.1078_mRNA and bin1.fa_assembly.RAST.CDS.1773_mRNA and bin1.fa_assembly.RAST.CDS.1078 and bin1.fa_assembly.RAST.CDS.1773 | -
oligopeptide-transporting ATPase | H2O [cytosol] + ATP [cytosol] + ala-L-asp-L [extracellular space] => ADP [cytosol] + Phosphate [cytosol] + H+ [cytosol] + ala-L-asp-L [cytosol] | several | 3.6.3.23 | bin1.fa_assembly.RAST.CDS.1992_mRNA and bin1.fa_assembly.RAST.CDS.1785 and bin1.fa_assembly.RAST.CDS.1992 and bin1.fa_assembly.RAST.CDS.1785_mRNA | -
Gly-Phe ABC transporters | H2O [cytosol] + ATP [cytosol] + Gly-Phe [extracellular space] => ADP [cytosol] + Phosphate [cytosol] + H+ [cytosol] + Gly-Phe [cytosol] | several | 3.A.1.5.- | bin1.fa_assembly.RAST.CDS.1992_mRNA and bin1.fa_assembly.RAST.CDS.1785 and bin1.fa_assembly.RAST.CDS.1992 and bin1.fa_assembly.RAST.CDS.1785_mRNA | -
Gly-Cys ABC transporters | H2O [cytosol] + ATP [cytosol] + Gly-Cys [extracellular space] => ADP [cytosol] + Phosphate [cytosol] + H+ [cytosol] + Gly-Cys [cytosol] | several | 3.A.1.5.- | bin1.fa_assembly.RAST.CDS.1992_mRNA and bin1.fa_assembly.RAST.CDS.1784 and bin1.fa_assembly.RAST.CDS.1558 and bin1.fa_assembly.RAST.CDS.1992 and bin1.fa_assembly.RAST.CDS.622 and bin1.fa_assembly.RAST.CDS.1785_mRNA and bin1.fa_assembly.RAST.CDS.1785 | -
D-glucuronate transport via proton symport, reversible | H+ [extracellular space] + Glucuronate [extracellular space] <=> H+ [cytosol] + Glucuronate [cytosol] | several | 2.A.1.14.- | bin1.fa_assembly.RAST.CDS.2102_mRNA and bin1.fa_assembly.RAST.CDS.2102 | -
oligopeptide-transporting ATPase | H2O [cytosol] + ATP [cytosol] + Gly-Gln [extracellular space] => ADP [cytosol] + Phosphate [cytosol] + H+ [cytosol] + Gly-Gln [cytosol] | several | 3.6.3.23 | bin1.fa_assembly.RAST.CDS.1992_mRNA and bin1.fa_assembly.RAST.CDS.1785 and bin1.fa_assembly.RAST.CDS.1992 and bin1.fa_assembly.RAST.CDS.1785_mRNA | -
Heme transport via ABC system | H2O [cytosol] + ATP [cytosol] + Heme [extracellular space] => ADP [cytosol] + Phosphate [cytosol] + Heme [cytosol] + H+ [cytosol] | several | - | bin1.fa_assembly.RAST.CDS.459 and bin1.fa_assembly.RAST.CDS.459_mRNA | -
monosaccharide-transporting ATPase | H2O [cytosol] + ATP [cytosol] + Thyminose [extracellular space] => ADP [cytosol] + Phosphate [cytosol] + H+ [cytosol] + Thyminose [cytosol] | several | 3.6.3.17 | bin1.fa_assembly.RAST.CDS.532 and bin1.fa_assembly.RAST.CDS.771 and bin1.fa_assembly.RAST.CDS.771_mRNA and bin1.fa_assembly.RAST.CDS.696 and bin1.fa_assembly.RAST.CDS.696_mRNA and bin1.fa_assembly.RAST.CDS.532_mRNA | -
Maltose-ABC transport | H2O [cytosol] + ATP [cytosol] + Maltose [extracellular space] => ADP [cytosol] + Phosphate [cytosol] + H+ [cytosol] + Maltose [cytosol] | several | 3.6.3.18, 3.6.3.19 | (bin1.fa_assembly.RAST.CDS.48 and bin1.fa_assembly.RAST.CDS.48_mRNA and bin1.fa_assembly.RAST.CDS.49 and bin1.fa_assembly.RAST.CDS.49_mRNA) or (bin1.fa_assembly.RAST.CDS.2085_mRNA and bin1.fa_assembly.RAST.CDS.586_mRNA and bin1.fa_assembly.RAST.CDS.1341_mRNA and bin1.fa_assembly.RAST.CDS.47 and bin1.fa_assembly.RAST.CDS.1342 and bin1.fa_assembly.RAST.CDS.2085 and bin1.fa_assembly.RAST.CDS.47_mRNA and bin1.fa_assembly.RAST.CDS.586 and bin1.fa_assembly.RAST.CDS.1342_mRNA and bin1.fa_assembly.RAST.CDS.1341) | -
Gly-Try ABC transporters | H2O [cytosol] + ATP [cytosol] + Gly-Tyr [extracellular space] => ADP [cytosol] + Phosphate [cytosol] + H+ [cytosol] + Gly-Tyr [cytosol] | several | 3.A.1.5.- | bin1.fa_assembly.RAST.CDS.1992_mRNA and bin1.fa_assembly.RAST.CDS.1785 and bin1.fa_assembly.RAST.CDS.1992 and bin1.fa_assembly.RAST.CDS.1785_mRNA | -
oligopeptide-transporting ATPase | H2O [cytosol] + ATP [cytosol] + Ala-Leu [extracellular space] => ADP [cytosol] + Phosphate [cytosol] + H+ [cytosol] + Ala-Leu [cytosol] | several | 3.6.3.23 | bin1.fa_assembly.RAST.CDS.1992_mRNA and bin1.fa_assembly.RAST.CDS.1785 and bin1.fa_assembly.RAST.CDS.1992 and bin1.fa_assembly.RAST.CDS.1785_mRNA | -
oligopeptide-transporting ATPase | H2O [cytosol] + ATP [cytosol] + gly-asp-L [extracellular space] => ADP [cytosol] + Phosphate [cytosol] + H+ [cytosol] + gly-asp-L [cytosol] | several | 3.6.3.23 | bin1.fa_assembly.RAST.CDS.1992_mRNA and bin1.fa_assembly.RAST.CDS.1785 and bin1.fa_assembly.RAST.CDS.1992 and bin1.fa_assembly.RAST.CDS.1785_mRNA | -
D-glucose transport via PEP:Pyr PTS | D-Glucose [extracellular space] + Phosphoenolpyruvate [cytosol] => Pyruvate [cytosol] + D-glucose-6-phosphate [cytosol] | several | - | bin1.fa_assembly.RAST.CDS.1475 and bin1.fa_assembly.RAST.CDS.1475_mRNA | -
Dipeptide transport via ABC system (gly-pro-L) | H2O [cytosol] + ATP [cytosol] + gly-pro-L [extracellular space] => ADP [cytosol] + Phosphate [cytosol] + H+ [cytosol] + gly-pro-L [cytosol] | several | 3.A.1.5.- | bin1.fa_assembly.RAST.CDS.1992_mRNA and bin1.fa_assembly.RAST.CDS.1785 and bin1.fa_assembly.RAST.CDS.1992 and bin1.fa_assembly.RAST.CDS.1785_mRNA | -
D-ribose transport out via ABC system | H2O [cytosol] + ATP [cytosol] + D-Ribose [cytosol] => ADP [cytosol] + Phosphate [cytosol] + H+ [cytosol] + D-Ribose [extracellular space] | several | 3.A.1.2.- | bin1.fa_assembly.RAST.CDS.532 and bin1.fa_assembly.RAST.CDS.771 and bin1.fa_assembly.RAST.CDS.771_mRNA and bin1.fa_assembly.RAST.CDS.696 and bin1.fa_assembly.RAST.CDS.696_mRNA and bin1.fa_assembly.RAST.CDS.532_mRNA | -
Gly-Leu ABC transporters | H2O [cytosol] + ATP [cytosol] + Gly-Leu [extracellular space] => ADP [cytosol] + Phosphate [cytosol] + H+ [cytosol] + Gly-Leu [cytosol] | several | 3.A.1.5.- | bin1.fa_assembly.RAST.CDS.1992_mRNA and bin1.fa_assembly.RAST.CDS.1785 and bin1.fa_assembly.RAST.CDS.1992 and bin1.fa_assembly.RAST.CDS.1785_mRNA | -
ABC-type manganese permease complex | H2O [cytosol] + ATP [cytosol] + Mn2+ [extracellular space] => ADP [cytosol] + Phosphate [cytosol] + Mn2+ [cytosol] + H+ [cytosol] | several | 3.6.3.35 | bin1.fa_assembly.RAST.CDS.1551_mRNA and bin1.fa_assembly.RAST.CDS.1551 | -
Vitamin ABC transport | H2O [cytosol] + ATP [cytosol] + Vitamin B12 [extracellular space] => ADP [cytosol] + Phosphate [cytosol] + H+ [cytosol] + Vitamin B12 [cytosol] | several | - | bin1.fa_assembly.RAST.CDS.1103 | -
Dipeptide transport via ABC system (gly-glu) | H2O [cytosol] + ATP [cytosol] + gly-glu-L [extracellular space] => ADP [cytosol] + Phosphate [cytosol] + H+ [cytosol] + gly-glu-L [cytosol] | several | - | bin1.fa_assembly.RAST.CDS.1992_mRNA and bin1.fa_assembly.RAST.CDS.1785 and bin1.fa_assembly.RAST.CDS.1992 and bin1.fa_assembly.RAST.CDS.1785_mRNA | -
oligopeptide-transporting ATPase | H2O [cytosol] + ATP [cytosol] + Ala-Gln [extracellular space] => ADP [cytosol] + Phosphate [cytosol] + H+ [cytosol] + Ala-Gln [cytosol] | several | 3.6.3.23 | bin1.fa_assembly.RAST.CDS.1992_mRNA and bin1.fa_assembly.RAST.CDS.1785 and bin1.fa_assembly.RAST.CDS.1992 and bin1.fa_assembly.RAST.CDS.1785_mRNA | -
Uracil permease | H+ [extracellular space] + Uracil [extracellular space] <=> H+ [cytosol] + Uracil [cytosol] | several | 2.A.40.-.- | bin1.fa_assembly.RAST.CDS.504_mRNA and bin1.fa_assembly.RAST.CDS.504 | -
Dipeptide transport via ABC system (met-ala) | H2O [cytosol] + ATP [cytosol] + met-L-ala-L [extracellular space] => ADP [cytosol] + Phosphate [cytosol] + H+ [cytosol] + met-L-ala-L [cytosol] | several | 3.A.1.5.- | bin1.fa_assembly.RAST.CDS.1992_mRNA and bin1.fa_assembly.RAST.CDS.1785 and bin1.fa_assembly.RAST.CDS.1992 and bin1.fa_assembly.RAST.CDS.1785_mRNA | -
Dipeptide transport via ABC system (gly-asn) | H2O [cytosol] + ATP [cytosol] + gly-asn-L [extracellular space] => ADP [cytosol] + Phosphate [cytosol] + H+ [cytosol] + gly-asn-L [cytosol] | several | 3.A.1.5.- | bin1.fa_assembly.RAST.CDS.1992_mRNA and bin1.fa_assembly.RAST.CDS.1785 and bin1.fa_assembly.RAST.CDS.1992 and bin1.fa_assembly.RAST.CDS.1785_mRNA | -
oligopeptide-transporting ATPase | H2O [cytosol] + ATP [cytosol] + Ala-His [extracellular space] => ADP [cytosol] + Phosphate [cytosol] + H+ [cytosol] + Ala-His [cytosol] | several | 3.6.3.23 | bin1.fa_assembly.RAST.CDS.1992_mRNA and bin1.fa_assembly.RAST.CDS.1785 and bin1.fa_assembly.RAST.CDS.1992 and bin1.fa_assembly.RAST.CDS.1785_mRNA | -
ATP phosphohydrolase (disaccharide-importing) | H2O [cytosol] + ATP [cytosol] + Chitobiose [extracellular space] => ADP [cytosol] + Phosphate [cytosol] + H+ [cytosol] + Chitobiose [cytosol] | several | 3.6.3.18 | bin1.fa_assembly.RAST.CDS.2140 and bin1.fa_assembly.RAST.CDS.2140_mRNA | -
Tetrathionate transport in via proton symport | H+ [extracellular space] + Tetrathionate [extracellular space] <=> H+ [cytosol] + Tetrathionate [cytosol] | several | - | - | -
ATP phosphohydrolase (ferric-ion-transporting) | H2O [cytosol] + ATP [cytosol] + fe3 [extracellular space] => ADP [cytosol] + Phosphate [cytosol] + H+ [cytosol] + fe3 [cytosol] | several | 3.6.3.30 | - | -
hydrogen transport via diffusion (extracellular to periplasm) | H2 [cytosol] <=> H2 [extracellular space] | several | - | - | -
D-lactate transport via proton symport (periplasm) | H+ [extracellular space] + D-Lactate [extracellular space] <=> H+ [cytosol] + D-Lactate [cytosol] | several | - | - | -
4-Hydroxybenzoate transport via proton symport | H+ [extracellular space] + 4-Hydroxybenzoate [extracellular space] => 4-Hydroxybenzoate [cytosol] + H+ [cytosol] | several | - | - | -
5-Methylthio-D-ribose transport in/out via proton symport | H+ [cytosol] + 5-Methylthio-D-ribose [cytosol] => H+ [extracellular space] + 5-Methylthio-D-ribose [extracellular space] | several | - | - | -
Glutathione transport via proton symport | GSH [extracellular space] + H+ [extracellular space] => GSH [cytosol] + H+ [cytosol] | several | - | - | -
citrate transport in via Co complex | H+ [extracellular space] + Citrate [extracellular space] + Co2+ [extracellular space] => H+ [cytosol] + Citrate [cytosol] + Co2+ [cytosol] | several | - | - | -
riboflavin transport in via proton symport | H+ [extracellular space] + Riboflavin [extracellular space] => H+ [cytosol] + Riboflavin [cytosol] | several | - | - | -
citrate transport in via Zn complex | Zn2+ [extracellular space] + H+ [extracellular space] + Citrate [extracellular space] => Zn2+ [cytosol] + H+ [cytosol] + Citrate [cytosol] | several | - | - | -
chorismate transport in/out via proton symport | H+ [extracellular space] + Chorismate [extracellular space] => H+ [cytosol] + Chorismate [cytosol] | several | - | - | -
sulfate-transporting ATPase | H2O [cytosol] + ATP [cytosol] + Sulfate [extracellular space] => ADP [cytosol] + Phosphate [cytosol] + Sulfate [cytosol] + H+ [cytosol] | several | 3.6.3.25 | - | -
NADH dehydrogenase (ubiquinone-8 & 4 protons) | NAD [cytosol] + 4 H+ [extracellular space] + Ubiquinol-8 [cytosol] => NADH [cytosol] + 5 H+ [cytosol] + Ubiquinone-8 [cytosol] | several | 1.6.5.3 | - | -
isocitrate transport in via Mg complex | H+ [extracellular space] + Mg [extracellular space] + Isocitrate [extracellular space] => H+ [cytosol] + Mg [cytosol] + Isocitrate [cytosol] | several | - | - | -
Biotin ABC transporter | H2O [cytosol] + ATP [cytosol] + BIOT [extracellular space] => ADP [cytosol] + Phosphate [cytosol] + H+ [cytosol] + BIOT [cytosol] | several | - | - | -
rxn11334 | H+ [extracellular space] + Nicotinamide [extracellular space] => H+ [cytosol] + Nicotinamide [cytosol] | several | - | - | -
citrate-Ca2+:H+ symporter | Ca2+ [extracellular space] + H+ [extracellular space] + Citrate [extracellular space] => Ca2+ [cytosol] + H+ [cytosol] + Citrate [cytosol] | several | - | - | -
folate transport via proton simport | H+ [extracellular space] + Folate [extracellular space] => H+ [cytosol] + Folate [cytosol] | several | - | - | -
Copper transport via ABC system | H2O [cytosol] + ATP [cytosol] + Cu2+ [extracellular space] => ADP [cytosol] + Phosphate [cytosol] + Cu2+ [cytosol] + H+ [cytosol] | several | - | bin1.fa_assembly.RAST.CDS.1607 and bin1.fa_assembly.RAST.CDS.1763 | -
Copper-transporting ATPase | H2O [cytosol] + ATP [cytosol] + Cu2+ [cytosol] => ADP [cytosol] + Phosphate [cytosol] + Cu2+ [extracellular space] + H+ [cytosol] | several | 3.6.3.4, 3.6.3.- | bin1.fa_assembly.RAST.CDS.1607 and bin1.fa_assembly.RAST.CDS.1763 | -

Subsystem: Transport